A KEGG organism pathway
Organism: Olea europaea var. sylvestris (wild olive) (Eukaryotes > Plants > Eudicots > Olive family) (part 3 of 14)
Projected from a reference pathway through KEGG orthologs, so not all of it need apply to this organism.

[Reaction sequence 15]
Step 9: Protoporphyrinogen IX <=> Protoporphyrin. Protoporphyrinogen IX + 3 Oxygen <=> Protoporphyrin + 3 Hydrogen peroxide (R03222, EC 1.3.3.4). Catalysed by protoporphyrinogen/coproporphyrinogen III oxidase: 111389763.
Step 10: Protoporphyrin <=> Heme. Protoporphyrin + Fe2+ <=> Heme + 2 H+ (R00310, EC 4.98.1.1). Catalysed by protoporphyrin/coproporphyrin ferrochelatase: 111365321, 111385236.

[Reaction sequence 16 (genes listed for only part of it)]
Step 1: Chorismate <=> Isochorismate (R01717, EC 5.4.4.2). Catalysed by menaquinone-specific isochorismate synthase: 111400451; isochorismate synthase / 2-succinyl-5-enolpyruvyl-6-hydroxy-3-cyclohexene-1-carboxylate synthase / 2-succinyl-6-hydroxy-2,4-cyclohexadiene-1-carboxylate synthase / o-succinylbenzoate synthase: 111404630.
Step 2: Isochorismate <=> 2-Succinyl-5-enolpyruvyl-6-hydroxy-3-cyclohexene-1-carboxylate. Isochorismate + 2-Oxoglutarate <=> 2-Succinyl-5-enolpyruvyl-6-hydroxy-3-cyclohexene-1-carboxylate + CO2 (R08165, EC 2.2.1.9). Catalysed by isochorismate synthase / 2-succinyl-5-enolpyruvyl-6-hydroxy-3-cyclohexene-1-carboxylate synthase / 2-succinyl-6-hydroxy-2,4-cyclohexadiene-1-carboxylate synthase / o-succinylbenzoate synthase: 111404630.
Step 3: 2-Succinyl-5-enolpyruvyl-6-hydroxy-3-cyclohexene-1-carboxylate <=> (1R,6R)-6-Hydroxy-2-succinylcyclohexa-2,4-diene-1-carboxylate. 2-Succinyl-5-enolpyruvyl-6-hydroxy-3-cyclohexene-1-carboxylate <=> (1R,6R)-6-Hydroxy-2-succinylcyclohexa-2,4-diene-1-carboxylate + Pyruvate (R08166, EC 4.2.99.20). Catalysed by isochorismate synthase / 2-succinyl-5-enolpyruvyl-6-hydroxy-3-cyclohexene-1-carboxylate synthase / 2-succinyl-6-hydroxy-2,4-cyclohexadiene-1-carboxylate synthase / o-succinylbenzoate synthase: 111404630.
Step 4: (1R,6R)-6-Hydroxy-2-succinylcyclohexa-2,4-diene-1-carboxylate <=> 2-Succinylbenzoate. 2-Succinylbenzoate + H2O <=> (1R,6R)-6-Hydroxy-2-succinylcyclohexa-2,4-diene-1-carboxylate (R04031, EC 4.2.1.113). Catalysed by isochorismate synthase / 2-succinyl-5-enolpyruvyl-6-hydroxy-3-cyclohexene-1-carboxylate synthase / 2-succinyl-6-hydroxy-2,4-cyclohexadiene-1-carboxylate synthase / o-succinylbenzoate synthase: 111404630.
Step 5: 2-Succinylbenzoate <=> 2-Succinylbenzoyl-CoA. ATP + 2-Succinylbenzoate + CoA <=> AMP + Diphosphate + 2-Succinylbenzoyl-CoA (R04030, EC 6.2.1.26). Catalysed by o-succinylbenzoate---CoA ligase: 111401839.
Step 6: 2-Succinylbenzoyl-CoA <=> 1,4-Dihydroxy-2-naphthoyl-CoA. 2-Succinylbenzoyl-CoA <=> 1,4-Dihydroxy-2-naphthoyl-CoA + H2O (R07263, EC 4.1.3.36). Catalysed by naphthoate synthase: 111402212.
Step 7: 1,4-Dihydroxy-2-naphthoyl-CoA <=> 1,4-Dihydroxy-2-naphthoate. 1,4-Dihydroxy-2-naphthoyl-CoA + H2O <=> 1,4-Dihydroxy-2-naphthoate + CoA (R07262, EC 3.1.2.28). Catalysed by 1,4-dihydroxy-2-naphthoyl-CoA hydrolase: 111371558, 111373106.
Step 8: 1,4-Dihydroxy-2-naphthoate <=> 2-Carboxy-1,4-naphthoquinone. Reaction R12254. No gene is listed for this step.
Step 9: 2-Carboxy-1,4-naphthoquinone + Phytyl diphosphate <=> 2-Phytyl-1,4-naphthoquinone. Phytyl diphosphate + 2-Carboxy-1,4-naphthoquinone <=> 2-Phytyl-1,4-naphthoquinone + Diphosphate + CO2 (R12255, EC 2.5.1.130). Catalysed by 2-carboxy-1,4-naphthoquinone phytyltransferase: 111394670.
Step 10: 2-Phytyl-1,4-naphthoquinone <=> Demethylphylloquinol. 2-Phytyl-1,4-naphthoquinone + NADPH + H+ <=> Demethylphylloquinol + NADP+ (R11061, EC 1.6.5.12). Catalysed by demethylphylloquinone reductase: 111365483, 111409157.
Step 11: Demethylphylloquinol <=> Phylloquinol. Demethylphylloquinol + S-Adenosyl-L-methionine <=> Phylloquinol + S-Adenosyl-L-homocysteine (R04994, EC 2.1.1.329). Catalysed by demethylphylloquinol methyltransferase: 111403390.

[Reaction sequence 17]
Step 1: GTP <=> 2,5-Diamino-6-(5-phospho-D-ribosylamino)pyrimidin-4(3H)-one. GTP + 4 H2O <=> Formate + 2,5-Diamino-6-(5-phospho-D-ribosylamino)pyrimidin-4(3H)-one + 2 Orthophosphate (R00425, EC 3.5.4.25). Catalysed by 3,4-dihydroxy 2-butanone 4-phosphate synthase / GTP cyclohydrolase II: 111369067, 111379332, 111381603, 111407723.
Step 2: 2,5-Diamino-6-(5-phospho-D-ribosylamino)pyrimidin-4(3H)-one <=> 5-Amino-6-(5'-phosphoribosylamino)uracil. 2,5-Diamino-6-(5-phospho-D-ribosylamino)pyrimidin-4(3H)-one + H2O <=> 5-Amino-6-(5'-phosphoribosylamino)uracil + Ammonia (R03459, EC 3.5.4.26). Catalysed by diaminohydroxyphosphoribosylaminopyrimidine deaminase / 5-amino-6-(5-phosphoribosylamino)uracil reductase: 111391386, 111405368.
Step 3: 5-Amino-6-(5'-phosphoribosylamino)uracil <=> 5-Amino-6-(5'-phospho-D-ribitylamino)uracil. 5-Amino-6-(5'-phospho-D-ribitylamino)uracil + NADP+ <=> 5-Amino-6-(5'-phosphoribosylamino)uracil + NADPH + H+ (R03458, EC 1.1.1.193). Catalysed by diaminohydroxyphosphoribosylaminopyrimidine deaminase / 5-amino-6-(5-phosphoribosylamino)uracil reductase: 111391386, 111405368.
Step 4: 5-Amino-6-(5'-phospho-D-ribitylamino)uracil <=> 5-Amino-6-(1-D-ribitylamino)uracil. 5-Amino-6-(5'-phospho-D-ribitylamino)uracil + H2O <=> 5-Amino-6-(1-D-ribitylamino)uracil + Orthophosphate (R07280, EC 3.1.3.104). Catalysed by FMN hydrolase / 5-amino-6-(5-phospho-D-ribitylamino)uracil phosphatase: 111375573; 5-amino-6-(5-phospho-D-ribitylamino)uracil phosphatase: 111375122.
Step 5: New starting compound: D-Ribulose 5-phosphate <=> L-3,4-Dihydroxybutan-2-one 4-phosphate. D-Ribulose 5-phosphate <=> L-3,4-Dihydroxybutan-2-one 4-phosphate + Formate (R07281, EC 4.1.99.12). Catalysed by 3,4-dihydroxy 2-butanone 4-phosphate synthase / GTP cyclohydrolase II: 111369067, 111379332, 111381603, 111407723.
Step 6: 5-Amino-6-(1-D-ribitylamino)uracil + L-3,4-Dihydroxybutan-2-one 4-phosphate <=> 6,7-Dimethyl-8-(D-ribityl)lumazine. 5-Amino-6-(1-D-ribitylamino)uracil + L-3,4-Dihydroxybutan-2-one 4-phosphate <=> 6,7-Dimethyl-8-(D-ribityl)lumazine + 2 H2O + Orthophosphate (R04457, EC 2.5.1.78). Catalysed by 6,7-dimethyl-8-ribityllumazine synthase: 111403301.
Step 7: 6,7-Dimethyl-8-(D-ribityl)lumazine <=> Riboflavin. 2 6,7-Dimethyl-8-(D-ribityl)lumazine <=> Riboflavin + 5-Amino-6-(1-D-ribitylamino)uracil (R00066, EC 2.5.1.9). Catalysed by riboflavin synthase: 111387269.
Step 8: Riboflavin <=> FMN. ATP + Riboflavin <=> ADP + FMN (R00549, EC 2.7.1.26). Catalysed by riboflavin kinase / FMN hydrolase: 111378238, 111402321.
Step 9: FMN <=> FAD. ATP + FMN <=> Diphosphate + FAD (R00161, EC 2.7.7.2). Catalysed by FAD synthetase: 111395408.

[Reaction sequence 18]
Step 1: L-Leucine <=> 4-Methyl-2-oxopentanoate. L-Leucine + 2-Oxoglutarate <=> 4-Methyl-2-oxopentanoate + L-Glutamate (R01090, EC 2.6.1.42). Catalysed by branched-chain amino acid aminotransferase: 111367271, 111389017, 111401023, 111401025, 111410850.
Step 2: 4-Methyl-2-oxopentanoate + Enzyme N6-(lipoyl)lysine => [Dihydrolipoyllysine-residue (2-methylpropanoyl)transferase] S-(3-methylbutanoyl)dihydrolipoyllysine. 4-Methyl-2-oxopentanoate + Thiamin diphosphate <=> 3-Methyl-1-hydroxybutyl-ThPP + CO2 (R07601, EC 1.2.4.4). Catalysed by 2-oxoisovalerate dehydrogenase E1 component subunit alpha: 111397063; 2-oxoisovalerate dehydrogenase E1 component subunit beta: 111384935. Then: 3-Methyl-1-hydroxybutyl-ThPP + Enzyme N6-(lipoyl)lysine <=> [Dihydrolipoyllysine-residue (2-methylpropanoyl)transferase] S-(3-methylbutanoyl)dihydrolipoyllysine + Thiamin diphosphate (R07602, EC 1.2.4.4). Catalysed by 2-oxoisovalerate dehydrogenase E1 component subunit alpha: 111397063; 2-oxoisovalerate dehydrogenase E1 component subunit beta: 111384935.
Step 3: [Dihydrolipoyllysine-residue (2-methylpropanoyl)transferase] S-(3-methylbutanoyl)dihydrolipoyllysine <=> 3-Methylbutanoyl-CoA + Enzyme N6-(dihydrolipoyl)lysine. 3-Methylbutanoyl-CoA + Enzyme N6-(dihydrolipoyl)lysine <=> CoA + [Dihydrolipoyllysine-residue (2-methylpropanoyl)transferase] S-(3-methylbutanoyl)dihydrolipoyllysine (R04097, EC 2.3.1.168). Catalysed by 2-oxoisovalerate dehydrogenase E2 component (dihydrolipoyl transacylase): 111392784.
Step 4: Enzyme N6-(dihydrolipoyl)lysine <=> Enzyme N6-(lipoyl)lysine. Enzyme N6-(dihydrolipoyl)lysine + NAD+ <=> Enzyme N6-(lipoyl)lysine + NADH + H+ (R07618, EC 1.8.1.4). Catalysed by dihydrolipoyl dehydrogenase: 111371034, 111371329, 111376811, 111379960, 111389678, 111397370, 111409974.
Step 5: From the product of step 3: 3-Methylbutanoyl-CoA <=> 3-Methylcrotonyl-CoA. 3-Methylbutanoyl-CoA + FAD <=> 3-Methylcrotonyl-CoA + FADH2 (R04095, EC 1.3.8.4, 1.3.8.7). Catalysed by acyl-CoA dehydrogenase: 111377432; isovaleryl-CoA dehydrogenase: 111369925.
Step 6: 3-Methylcrotonyl-CoA <=> 3-Methylglutaconyl-CoA. ATP + 3-Methylcrotonyl-CoA + HCO3- <=> ADP + Orthophosphate + 3-Methylglutaconyl-CoA (R04138, EC 6.4.1.4). Catalysed by 3-methylcrotonyl-CoA carboxylase alpha subunit: 111387550; 3-methylcrotonyl-CoA carboxylase beta subunit: 111381176, 111391140.
Step 7: 3-Methylglutaconyl-CoA <=> (S)-3-Hydroxy-3-methylglutaryl-CoA. (S)-3-Hydroxy-3-methylglutaryl-CoA <=> 3-Methylglutaconyl-CoA + H2O (R02085, EC 4.2.1.18). Catalysed by methylglutaconyl-CoA hydratase: 111396384.
Step 8: (S)-3-Hydroxy-3-methylglutaryl-CoA <=> Acetoacetate. (S)-3-Hydroxy-3-methylglutaryl-CoA <=> Acetyl-CoA + Acetoacetate (R01360, EC 4.1.3.4). Catalysed by hydroxymethylglutaryl-CoA lyase: 111403183, 111411913.

[Reaction sequence 19]
Step 1: D-Glyceraldehyde 3-phosphate + Pyruvate <=> 1-Deoxy-D-xylulose 5-phosphate. Pyruvate + D-Glyceraldehyde 3-phosphate <=> 1-Deoxy-D-xylulose 5-phosphate + CO2 (R05636, EC 2.2.1.7). Catalysed by 1-deoxy-D-xylulose-5-phosphate synthase: 111369533, 111373463, 111375809, 111382148, 111408288.
Step 2: 1-Deoxy-D-xylulose 5-phosphate <=> 2-C-Methyl-D-erythritol 4-phosphate. 2-C-Methyl-D-erythritol 4-phosphate + NADP+ <=> 1-Deoxy-D-xylulose 5-phosphate + NADPH + H+ (R05688, EC 1.1.1.267). Catalysed by 1-deoxy-D-xylulose-5-phosphate reductoisomerase: 111385010, 111389272, 111402205.
Step 3: 2-C-Methyl-D-erythritol 4-phosphate <=> 4-(Cytidine 5'-diphospho)-2-C-methyl-D-erythritol. 2-C-Methyl-D-erythritol 4-phosphate + CTP <=> 4-(Cytidine 5'-diphospho)-2-C-methyl-D-erythritol + Diphosphate (R05633, EC 2.7.7.60). Catalysed by 2-C-methyl-D-erythritol 4-phosphate cytidylyltransferase: 111379181, 111409805.
Step 4: 4-(Cytidine 5'-diphospho)-2-C-methyl-D-erythritol <=> 2-Phospho-4-(cytidine 5'-diphospho)-2-C-methyl-D-erythritol. 4-(Cytidine 5'-diphospho)-2-C-methyl-D-erythritol + ATP <=> 2-Phospho-4-(cytidine 5'-diphospho)-2-C-methyl-D-erythritol + ADP (R05634, EC 2.7.1.148). Catalysed by 4-diphosphocytidyl-2-C-methyl-D-erythritol kinase: 111386662, 111398044.
Step 5: 2-Phospho-4-(cytidine 5'-diphospho)-2-C-methyl-D-erythritol <=> 2-C-Methyl-D-erythritol 2,4-cyclodiphosphate. 2-Phospho-4-(cytidine 5'-diphospho)-2-C-methyl-D-erythritol <=> 2-C-Methyl-D-erythritol 2,4-cyclodiphosphate + CMP (R05637, EC 4.6.1.12). Catalysed by 2-C-methyl-D-erythritol 2,4-cyclodiphosphate synthase: 111407595.
Step 6: 2-C-Methyl-D-erythritol 2,4-cyclodiphosphate <=> 1-Hydroxy-2-methyl-2-butenyl 4-diphosphate. 2-C-Methyl-D-erythritol 2,4-cyclodiphosphate + 2 Reduced ferredoxin <=> 1-Hydroxy-2-methyl-2-butenyl 4-diphosphate + H2O + 2 Oxidized ferredoxin (R08689, EC 1.17.7.1). Catalysed by (E)-4-hydroxy-3-methylbut-2-enyl-diphosphate synthase: 111369931, 111403548. Alternatively: 1-Hydroxy-2-methyl-2-butenyl 4-diphosphate + H2O + Oxidized flavodoxin <=> 2-C-Methyl-D-erythritol 2,4-cyclodiphosphate + Reduced flavodoxin (R10859, EC 1.17.7.3). Catalysed by (E)-4-hydroxy-3-methylbut-2-enyl-diphosphate synthase: 111369931, 111403548.
Step 7: 1-Hydroxy-2-methyl-2-butenyl 4-diphosphate <=> Isopentenyl diphosphate. 1-Hydroxy-2-methyl-2-butenyl 4-diphosphate + 2 Reduced ferredoxin + 2 H+ <=> Isopentenyl diphosphate + 2 Oxidized ferredoxin + H2O (R05884, EC 1.17.7.4). Catalysed by 4-hydroxy-3-methylbut-2-en-1-yl diphosphate reductase: 111380973, 111381423.
Step 8: Isopentenyl diphosphate <=> Dimethylallyl diphosphate (R01123, EC 5.3.3.2). Catalysed by isopentenyl-diphosphate Delta-isomerase: 111370918, 111379751.

[Reaction sequence 20]
Step 1: L-Aspartate <=> 4-Phospho-L-aspartate. ATP + L-Aspartate <=> ADP + 4-Phospho-L-aspartate (R00480, EC 2.7.2.4). Catalysed by aspartate kinase: 111397854, 111409247; bifunctional aspartokinase / homoserine dehydrogenase 1: 111367325, 111409127.
Step 2: 4-Phospho-L-aspartate <=> L-Aspartate 4-semialdehyde. L-Aspartate 4-semialdehyde + Orthophosphate + NADP+ <=> 4-Phospho-L-aspartate + NADPH + H+ (R02291, EC 1.2.1.11). Catalysed by aspartate-semialdehyde dehydrogenase: 111399117.
Step 3: L-Aspartate 4-semialdehyde <=> (2S,4S)-4-Hydroxy-2,3,4,5-tetrahydrodipicolinate. L-Aspartate 4-semialdehyde + Pyruvate <=> (2S,4S)-4-Hydroxy-2,3,4,5-tetrahydrodipicolinate + H2O (R10147, EC 4.3.3.7). Catalysed by 4-hydroxy-tetrahydrodipicolinate synthase: 111373387, 111374210, 111411724.
Step 4: (2S,4S)-4-Hydroxy-2,3,4,5-tetrahydrodipicolinate <=> 2,3,4,5-Tetrahydrodipicolinate. 2,3,4,5-Tetrahydrodipicolinate + NAD+ + H2O <=> (2S,4S)-4-Hydroxy-2,3,4,5-tetrahydrodipicolinate + NADH + H+ (R04198, EC 1.17.1.8). Catalysed by 4-hydroxy-tetrahydrodipicolinate reductase: 111368741, 111402326. Alternatively: 2,3,4,5-Tetrahydrodipicolinate + NADP+ + H2O <=> (2S,4S)-4-Hydroxy-2,3,4,5-tetrahydrodipicolinate + NADPH + H+ (R04199, EC 1.17.1.8). Catalysed by 4-hydroxy-tetrahydrodipicolinate reductase: 111368741, 111402326.
Step 5: 2,3,4,5-Tetrahydrodipicolinate <=> LL-2,6-Diaminoheptanedioate. LL-2,6-Diaminoheptanedioate + 2-Oxoglutarate <=> 2,3,4,5-Tetrahydrodipicolinate + L-Glutamate + H2O (R07613, EC 2.6.1.83). Catalysed by LL-diaminopimelate aminotransferase: 111410711, 111411972.
Step 6: LL-2,6-Diaminoheptanedioate <=> meso-2,6-Diaminoheptanedioate (R02735, EC 5.1.1.7). Catalysed by diaminopimelate epimerase: 111382398.
Step 7: meso-2,6-Diaminoheptanedioate <=> L-Lysine. meso-2,6-Diaminoheptanedioate <=> L-Lysine + CO2 (R00451, EC 4.1.1.20). Catalysed by diaminopimelate decarboxylase: 111394586, 111412623.

[Reaction sequence 21]
Step 1: ADP <=> dADP. dADP + Thioredoxin disulfide + H2O <=> Thioredoxin + ADP (R02017, EC 1.17.4.1). Catalysed by ribonucleoside-diphosphate reductase subunit M1: 111366817, 111373014, 111377259; ribonucleoside-diphosphate reductase subunit M2: 111369489, 111373950, 111409269.
Step 2: dADP <=> dATP. ATP + dADP <=> ADP + dATP (R01137, EC 2.7.4.6). Catalysed by nucleoside-diphosphate kinase: 111367080, 111375472, 111375474, 111383031, 111390479, 111406779, 111409866.
Step 3: New starting compound: GDP <=> dGDP. dGDP + Thioredoxin disulfide + H2O <=> GDP + Thioredoxin (R02019, EC 1.17.4.1). Catalysed by ribonucleoside-diphosphate reductase subunit M1: 111366817, 111373014, 111377259; ribonucleoside-diphosphate reductase subunit M2: 111369489, 111373950, 111409269.
Step 4: dGDP <=> dGTP. ATP + dGDP <=> ADP + dGTP (R01857, EC 2.7.4.6). Catalysed by nucleoside-diphosphate kinase: 111367080, 111375472, 111375474, 111383031, 111390479, 111406779, 111409866.
Step 5: New starting compound: CDP <=> dCDP. dCDP + Thioredoxin disulfide + H2O <=> Thioredoxin + CDP (R02024, EC 1.17.4.1). Catalysed by ribonucleoside-diphosphate reductase subunit M1: 111366817, 111373014, 111377259; ribonucleoside-diphosphate reductase subunit M2: 111369489, 111373950, 111409269.
Step 6: dCDP <=> dCTP. ATP + dCDP <=> ADP + dCTP (R02326, EC 2.7.4.6). Catalysed by nucleoside-diphosphate kinase: 111367080, 111375472, 111375474, 111383031, 111390479, 111406779, 111409866.
Step 7: New starting compound: UDP <=> dUDP. dUDP + Thioredoxin disulfide + H2O <=> Thioredoxin + UDP (R02018, EC 1.17.4.1). Catalysed by ribonucleoside-diphosphate reductase subunit M1: 111366817, 111373014, 111377259; ribonucleoside-diphosphate reductase subunit M2: 111369489, 111373950, 111409269.
Step 8: dUDP <=> dUTP. ATP + dUDP <=> ADP + dUTP (R02331, EC 2.7.4.6). Catalysed by nucleoside-diphosphate kinase: 111367080, 111375472, 111375474, 111383031, 111390479, 111406779, 111409866.

[Reaction sequence 22]
Step 1: Oxaloacetate + Acetyl-CoA <=> Citrate. Citrate + CoA <=> Acetyl-CoA + H2O + Oxaloacetate (R00351, EC 2.3.3.1). Catalysed by citrate synthase: 111370954, 111380935, 111383696, 111386916, 111402344.
Step 2: Citrate <=> Isocitrate. Citrate <=> cis-Aconitate + H2O (R01325, EC 4.2.1.3). Catalysed by aconitate hydratase: 111371419, 111395672. Then: Isocitrate <=> cis-Aconitate + H2O (R01900, EC 4.2.1.3). Catalysed by aconitate hydratase: 111371419, 111395672. Alternatively: Citrate <=> Isocitrate (R01324, EC 4.2.1.3). Catalysed by aconitate hydratase: 111371419, 111395672.
Step 3: Isocitrate <=> 2-Oxoglutarate. Isocitrate + NADP+ <=> Oxalosuccinate + NADPH + H+ (R01899, EC 1.1.1.42). Catalysed by isocitrate dehydrogenase: 111375278, 111379667, 111386299. Then: Oxalosuccinate <=> 2-Oxoglutarate + CO2 (R00268, EC 1.1.1.42). Catalysed by isocitrate dehydrogenase: 111375278, 111379667, 111386299. Alternatively: Isocitrate + NADP+ <=> 2-Oxoglutarate + CO2 + NADPH + H+ (R00267, EC 1.1.1.42). Catalysed by isocitrate dehydrogenase: 111375278, 111379667, 111386299. Alternatively: Isocitrate + NAD+ <=> 2-Oxoglutarate + CO2 + NADH + H+ (R00709, EC 1.1.1.41). Catalysed by isocitrate dehydrogenase (NAD+): 111379282, 111381901, 111399926, 111402008.

[Reaction sequence 23]
Step 1: D-Fructose 6-phosphate <=> D-Mannose 6-phosphate. D-Mannose 6-phosphate <=> D-Fructose 6-phosphate (R00772, EC 5.3.1.8). Catalysed by mannose-6-phosphate isomerase: 111382777, 111408983.
Step 2: D-Mannose 6-phosphate <=> D-Mannose 1-phosphate (R01818, EC 5.4.2.8). Catalysed by phosphomannomutase: 111410772, 111410774.
Step 3: D-Mannose 1-phosphate <=> GDP-mannose. GTP + D-Mannose 1-phosphate <=> Diphosphate + GDP-mannose (R00885, EC 2.7.7.13). Catalysed by mannose-1-phosphate guanylyltransferase: 111371969, 111377842, 111397989, 111407916, 111409538.
Step 4: GDP-mannose <=> GDP-L-galactose (R00889, EC 5.1.3.18). Catalysed by GDP-D-mannose 3', 5'-epimerase: 111376426, 111383576, 111393710.
Step 5: GDP-L-galactose <=> beta-L-Galactose 1-phosphate. GDP-L-galactose + D-Mannose 1-phosphate <=> beta-L-Galactose 1-phosphate + GDP-mannose (R07678, EC 2.7.7.69). Catalysed by GDP-L-galactose phosphorylase: 111367355, 111368795, 111376502, 111395119.
Step 6: beta-L-Galactose 1-phosphate <=> L-Galactose. beta-L-Galactose 1-phosphate + H2O <=> L-Galactose + Orthophosphate (R07674, EC 3.1.3.93). Catalysed by inositol-phosphate phosphatase / L-galactose 1-phosphate phosphatase: 111370675, 111379676, 111408057; inositol-phosphate phosphatase / L-galactose 1-phosphate phosphatase / histidinol-phosphatase: 111394577, 111412108.
Step 7: L-Galactose <=> L-Galactono-1,4-lactone. L-Galactose + NAD+ <=> L-Galactono-1,4-lactone + NADH + H+ (R07675, EC 1.1.1.316). Catalysed by L-galactose dehydrogenase: 111388928.
Step 8: L-Galactono-1,4-lactone <=> Ascorbate. L-Galactono-1,4-lactone + 2 Ferricytochrome c <=> Ascorbate + 2 Ferrocytochrome c + 2 H+ (R00640, EC 1.3.2.3). Catalysed by L-galactono-1,4-lactone dehydrogenase: 111392244.

[Reaction sequence 24]
Step 1: Gibberellin A12 <=> Gibberellin A15 open lactone. Gibberellin A12 + 2-Oxoglutarate + Oxygen <=> Gibberellin A15 open lactone + Succinate + CO2 (R06322, EC 1.14.11.12). Catalysed by gibberellin-44 dioxygenase: 111367679, 111380168, 111386288, 111391574, 111402629, 111403906, 111410454.
Step 2: Gibberellin A15 open lactone <=> Gibberellin A24. Gibberellin A15 open lactone + 2-Oxoglutarate + Oxygen <=> Gibberellin A24 + Succinate + CO2 + H2O (R06323, EC 1.14.11.12). Catalysed by gibberellin-44 dioxygenase: 111367679, 111380168, 111386288, 111391574, 111402629, 111403906, 111410454.
Step 3: Gibberellin A24 <=> Gibberellin A9. Gibberellin A24 <=> Gibberellin A9 + CO2 (R06326, EC 1.14.11.12). Catalysed by gibberellin-44 dioxygenase: 111367679, 111380168, 111386288, 111391574, 111402629, 111403906, 111410454.
Step 4: Gibberellin A9 <=> Gibberellin A4. Gibberellin A9 + 2-Oxoglutarate + Oxygen <=> Gibberellin A4 + Succinate + CO2 (R06336, EC 1.14.11.15). Catalysed by gibberellin 3beta-dioxygenase: 111380035, 111384247, 111384251, 111401481.
Step 5: New starting compound: Gibberellin A53 <=> Gibberellin A44 diacid. Gibberellin A53 + 2-Oxoglutarate + Oxygen <=> Gibberellin A44 diacid + Succinate + CO2 (R05097, EC 1.14.11.12). Catalysed by gibberellin-44 dioxygenase: 111367679, 111380168, 111386288, 111391574, 111402629, 111403906, 111410454.
Step 6: Gibberellin A44 diacid <=> Gibberellin A19. Gibberellin A44 diacid + 2-Oxoglutarate + Oxygen <=> Gibberellin A19 + Succinate + CO2 + H2O (R03806, EC 1.14.11.12). Catalysed by gibberellin-44 dioxygenase: 111367679, 111380168, 111386288, 111391574, 111402629, 111403906, 111410454.
Step 7: Gibberellin A19 <=> Gibberellin A20. Gibberellin A19 + 2 2-Oxoglutarate + 2 Oxygen <=> Gibberellin A20 + 3 CO2 + 2 Succinate + H2O (R03807, EC 1.14.11.12). Catalysed by gibberellin-44 dioxygenase: 111367679, 111380168, 111386288, 111391574, 111402629, 111403906, 111410454.
Step 8: Gibberellin A20 <=> Gibberellin A1. Gibberellin A20 + 2-Oxoglutarate + Oxygen <=> Gibberellin A1 + Succinate + CO2 (R03009, EC 1.14.11.15). Catalysed by gibberellin 3beta-dioxygenase: 111380035, 111384247, 111384251, 111401481.

[Reaction sequence 25]
Step 1: Phosphoenolpyruvate + D-Erythrose 4-phosphate <=> 2-Dehydro-3-deoxy-D-arabino-heptonate 7-phosphate. Phosphoenolpyruvate + D-Erythrose 4-phosphate + H2O <=> 2-Dehydro-3-deoxy-D-arabino-heptonate 7-phosphate + Orthophosphate (R01826, EC 2.5.1.54). Catalysed by 3-deoxy-7-phosphoheptulonate synthase: 111381610, 111384085, 111391563, 111394674, 111401160, 111409339.
Step 2: 2-Dehydro-3-deoxy-D-arabino-heptonate 7-phosphate <=> 3-Dehydroquinate. 2-Dehydro-3-deoxy-D-arabino-heptonate 7-phosphate <=> 3-Dehydroquinate + Orthophosphate (R03083, EC 4.2.3.4). Catalysed by 3-dehydroquinate synthase: 111401977.
Step 3: 3-Dehydroquinate <=> 3-Dehydroshikimate. 3-Dehydroquinate <=> 3-Dehydroshikimate + H2O (R03084, EC 4.2.1.10). Catalysed by 3-dehydroquinate dehydratase / shikimate dehydrogenase: 111367900, 111375812, 111382155.
Step 4: 3-Dehydroshikimate <=> Shikimate. Shikimate + NADP+ <=> 3-Dehydroshikimate + NADPH + H+ (R02413, EC 1.1.1.25). Catalysed by 3-dehydroquinate dehydratase / shikimate dehydrogenase: 111367900, 111375812, 111382155.
Step 5: Shikimate <=> Shikimate 3-phosphate. ATP + Shikimate <=> ADP + Shikimate 3-phosphate (R02412, EC 2.7.1.71). Catalysed by shikimate kinase: 111367640, 111383344.
Step 6: Shikimate 3-phosphate <=> 5-O-(1-Carboxyvinyl)-3-phosphoshikimate. Phosphoenolpyruvate + Shikimate 3-phosphate <=> Orthophosphate + 5-O-(1-Carboxyvinyl)-3-phosphoshikimate (R03460, EC 2.5.1.19). Catalysed by 3-phosphoshikimate 1-carboxyvinyltransferase: 111387095, 111402329.
Step 7: 5-O-(1-Carboxyvinyl)-3-phosphoshikimate <=> Chorismate. 5-O-(1-Carboxyvinyl)-3-phosphoshikimate <=> Chorismate + Orthophosphate (R01714, EC 4.2.3.5). Catalysed by chorismate synthase: 111380877, 111381377.

[Reaction sequence 26 (genes listed for only part of it)]
Step 1: Campesterol <=> 22alpha-Hydroxy-campesterol. Campesterol + Oxygen + [Reduced NADPH---hemoprotein reductase] <=> 22alpha-Hydroxy-campesterol + [Oxidized NADPH---hemoprotein reductase] + H2O (R07445, EC 1.14.14.178). Catalysed by steroid 22S-hydroxylase: 111367619, 111380525; steroid 22S-hydroxylase: 111389155.
Step 2: 22alpha-Hydroxy-campesterol <=> (22S)-22-Hydroxycampest-4-en-3-one. 22alpha-Hydroxy-campesterol + [Reduced NADPH---hemoprotein reductase] + Oxygen <=> (22S)-22-Hydroxycampest-4-en-3-one + [Oxidized NADPH---hemoprotein reductase] + 2 H2O (R07446, EC 1.14.19.79). Catalysed by 3beta,22alpha-dihydroxysteroid 3-dehydrogenase: 111380564.
Step 3: (22S)-22-Hydroxycampest-4-en-3-one <=> 22alpha-Hydroxy-5alpha-campestan-3-one. (22S)-22-Hydroxycampest-4-en-3-one + NADPH + H+ <=> 22alpha-Hydroxy-5alpha-campestan-3-one + NADP+ (R07447, EC 1.3.1.22). Catalysed by steroid 5-alpha-reductase: 111386846.
Step 4: 22alpha-Hydroxy-5alpha-campestan-3-one <=> 3-Dehydro-6-deoxoteasterone. 22alpha-Hydroxy-5alpha-campestan-3-one + [Reduced NADPH---hemoprotein reductase] + Oxygen <=> 3-Dehydro-6-deoxoteasterone + [Oxidized NADPH---hemoprotein reductase] + H2O (R07791, EC 1.14.14.147). Catalysed by 3-epi-6-deoxocathasterone 23-monooxygenase: 111367697.
Step 5: 3-Dehydro-6-deoxoteasterone <=> 6-Deoxotyphasterol. Reaction R07473. No gene is listed for this step.
Step 6: 6-Deoxotyphasterol <=> 6-Deoxocastasterone. 6-Deoxotyphasterol + NADPH + H+ + Oxygen <=> 6-Deoxocastasterone + NADP+ + H2O (R07474, EC 1.14.-.-). Catalysed by typhasterol/6-deoxotyphasterol 2alpha-hydroxylase: 111387769, 111402275.
Step 7: 6-Deoxocastasterone <=> 6alpha-Hydroxycastasterone. 6-Deoxocastasterone + Oxygen + [Reduced NADPH---hemoprotein reductase] <=> 6alpha-Hydroxycastasterone + H2O + [Oxidized NADPH---hemoprotein reductase] (R07450, EC 1.14.14.179). Catalysed by brassinosteroid 6-oxygenase: 111374568, 111381944, 111409964.
Step 8: 6alpha-Hydroxycastasterone <=> Castasterone. 6alpha-Hydroxycastasterone + Oxygen + [Reduced NADPH---hemoprotein reductase] <=> Castasterone + 2 H2O + [Oxidized NADPH---hemoprotein reductase] (R07451, EC 1.14.14.179). Catalysed by brassinosteroid 6-oxygenase: 111374568, 111381944, 111409964.

[Reaction sequence 27]
Step 1: Acetyl-CoA <=> Acetoacetyl-CoA. Reaction R00238 (111385578, 111387897, 111390947, 111402104, 111381110, 111384898, 111392597, 111393365, 111403632), as in step 28 of reaction sequence 2.
Step 2: Acetoacetyl-CoA + Acetyl-CoA <=> (S)-3-Hydroxy-3-methylglutaryl-CoA. (S)-3-Hydroxy-3-methylglutaryl-CoA + CoA <=> Acetyl-CoA + H2O + Acetoacetyl-CoA (R01978, EC 2.3.3.10). Catalysed by hydroxymethylglutaryl-CoA synthase: 111368828, 111379049, 111407520.
Step 3: (S)-3-Hydroxy-3-methylglutaryl-CoA <=> (R)-Mevalonate. (R)-Mevalonate + CoA + 2 NADP+ <=> (S)-3-Hydroxy-3-methylglutaryl-CoA + 2 NADPH + 2 H+ (R02082, EC 1.1.1.34). Catalysed by hydroxymethylglutaryl-CoA reductase (NADPH): 111376622, 111387406, 111387692, 111396504, 111396750, 111401248, 111409359, 111410512.
Step 4: (R)-Mevalonate <=> (R)-5-Phosphomevalonate. ATP + (R)-Mevalonate <=> ADP + (R)-5-Phosphomevalonate (R02245, EC 2.7.1.36). Catalysed by mevalonate kinase: 111385941, 111389341.
Step 5: (R)-5-Phosphomevalonate <=> (R)-5-Diphosphomevalonate. ATP + (R)-5-Phosphomevalonate <=> ADP + (R)-5-Diphosphomevalonate (R03245, EC 2.7.4.2). Catalysed by phosphomevalonate kinase: 111382925, 111407417.
Step 6: (R)-5-Diphosphomevalonate <=> Isopentenyl diphosphate. ATP + (R)-5-Diphosphomevalonate <=> ADP + Orthophosphate + Isopentenyl diphosphate + CO2 (R01121, EC 4.1.1.33). Catalysed by diphosphomevalonate decarboxylase: 111381017, 111405372, 111408343.
Step 7: Isopentenyl diphosphate <=> Dimethylallyl diphosphate. Reaction R01123 (111370918, 111379751), as in step 8 of reaction sequence 19.

[Reaction sequence 28]
Step 1: Chorismate <=> Anthranilate. Chorismate + Ammonia <=> Anthranilate + Pyruvate + H2O (R00985, EC 4.1.3.27). Catalysed by anthranilate synthase component I: 111369692, 111395552, 111395559, 111406498, 111407752; anthranilate synthase component II: 111399259. Alternatively: Chorismate + L-Glutamine <=> Anthranilate + Pyruvate + L-Glutamate (R00986, EC 4.1.3.27). Catalysed by anthranilate synthase component I: 111369692, 111395552, 111395559, 111406498, 111407752; anthranilate synthase component II: 111399259.
Step 2: Anthranilate <=> N-(5-Phospho-D-ribosyl)anthranilate. N-(5-Phospho-D-ribosyl)anthranilate + Diphosphate <=> Anthranilate + 5-Phospho-alpha-D-ribose 1-diphosphate (R01073, EC 2.4.2.18). Catalysed by anthranilate phosphoribosyltransferase: 111368104, 111405295.
Step 3: N-(5-Phospho-D-ribosyl)anthranilate <=> 1-(2-Carboxyphenylamino)-1-deoxy-D-ribulose 5-phosphate (R03509, EC 5.3.1.24). Catalysed by phosphoribosylanthranilate isomerase: 111403040.
Step 4: 1-(2-Carboxyphenylamino)-1-deoxy-D-ribulose 5-phosphate <=> Indoleglycerol phosphate. 1-(2-Carboxyphenylamino)-1-deoxy-D-ribulose 5-phosphate <=> Indoleglycerol phosphate + CO2 + H2O (R03508, EC 4.1.1.48). Catalysed by indole-3-glycerol phosphate synthase: 111399649.
Step 5: Indoleglycerol phosphate <=> L-Tryptophan. L-Serine + Indoleglycerol phosphate <=> L-Tryptophan + D-Glyceraldehyde 3-phosphate + H2O (R02722, EC 4.2.1.20). Catalysed by tryptophan synthase alpha chain: 111376046, 111411837; tryptophan synthase beta chain: 111379105, 111379111, 111402434, 111402502; tryptophan synthase beta chain: 111374581.

[Reaction sequence 29]
Step 1: L-Glutamate <=> N-Acetyl-L-glutamate. Acetyl-CoA + L-Glutamate <=> CoA + N-Acetyl-L-glutamate (R00259, EC 2.3.1.1). Catalysed by glutamate N-acetyltransferase / amino-acid N-acetyltransferase: 111403143; amino-acid N-acetyltransferase: 111367258, 111377876, 111402143.
Step 2: N-Acetyl-L-glutamate <=> N-Acetyl-L-glutamate 5-phosphate. ATP + N-Acetyl-L-glutamate <=> ADP + N-Acetyl-L-glutamate 5-phosphate (R02649, EC 2.7.2.8). Catalysed by acetylglutamate kinase: 111378342, 111406179.
Step 3: N-Acetyl-L-glutamate 5-phosphate <=> N-Acetyl-L-glutamate 5-semialdehyde. N-Acetyl-L-glutamate 5-semialdehyde + Orthophosphate + NADP+ <=> N-Acetyl-L-glutamate 5-phosphate + NADPH + H+ (R03443, EC 1.2.1.38). Catalysed by N-acetyl-gamma-glutamyl-phosphate reductase: 111394550.
Step 4: N-Acetyl-L-glutamate 5-semialdehyde <=> N-Acetylornithine. N-Acetylornithine + 2-Oxoglutarate <=> N-Acetyl-L-glutamate 5-semialdehyde + L-Glutamate (R02283, EC 2.6.1.11). Catalysed by acetylornithine aminotransferase: 111365302, 111382433.
Step 5: N-Acetylornithine <=> L-Ornithine. N-Acetylornithine + H2O <=> Acetate + L-Ornithine (R00669, EC 3.5.1.14, 3.5.1.16). Catalysed by acetylornithine deacetylase: 111374496; aminoacylase: 111393386. Alternatively: N-Acetylornithine + L-Glutamate <=> L-Ornithine + N-Acetyl-L-glutamate (R02282, EC 2.3.1.35). Catalysed by glutamate N-acetyltransferase / amino-acid N-acetyltransferase: 111403143.

[Reaction sequence 30]
Step 1: Uracil <=> 5,6-Dihydrouracil. 5,6-Dihydrouracil + NADP+ <=> Uracil + NADPH + H+ (R00978, EC 1.3.1.2). Catalysed by dihydropyrimidine dehydrogenase (NADP+): 111405330.
Step 2: 5,6-Dihydrouracil <=> 3-Ureidopropionate. 5,6-Dihydrouracil + H2O <=> 3-Ureidopropionate (R02269, EC 3.5.2.2). Catalysed by dihydropyrimidinase: 111400777.
Step 3: 3-Ureidopropionate <=> beta-Alanine. 3-Ureidopropionate + H2O <=> beta-Alanine + CO2 + Ammonia (R00905, EC 3.5.1.6). Catalysed by beta-ureidopropionase: 111376782.

Name of this pathway: Metabolic pathways - Olea europaea var. sylvestris (wild olive)
KEGG pathway oeu01100
